Starch and sucrose metabolism in Streptosporangium roseum DSM 43021
Subsystem of KBase model GCF_000024865.1, a genome-scale metabolic model of Streptosporangium roseum DSM 43021. It holds 9 reactions and 26 genes.
The model file names no subsystems; reactions are grouped by the subsystem or pathway that their identifiers have in BiGG, VMH, KEGG or MetaCyc, so a group may be only a fragment of its pathway.

1. maltose glucohydrolase, EC 3.2.1.20
   H2O + Maltose => 2 D-Glucose  (cytosol)
   Genes: (SROS_RS35485 and SROS_RS16210 and SROS_RS26045 and SROS_RS33420) or (SROS_RS04470 and SROS_RS16140 and SROS_RS16190)

2. Maltose alpha-D-glucosylmutase, EC 5.4.99.16
   Maltose <=> TRHL  (cytosol)
   Genes: SROS_RS42525 and SROS_RS07835 and SROS_RS39265

3. ATP:alpha-D-glucose-1-phosphate adenylyltransferase, EC 2.7.7.27
   ATP + Glucose-1-phosphate <=> PPi + ADPglucose  (cytosol)
   Genes: SROS_RS30245

4. cellobiose glucohydrolase, EC 3.2.1.21
   H2O + CELB => 2 beta-D-Glucose  (cytosol)
   Genes: (SROS_RS34540 and SROS_RS38325 and SROS_RS12755 and SROS_RS29645 and SROS_RS31745 and SROS_RS18060 and SROS_RS16025 and SROS_RS34555 and SROS_RS06225) or SROS_RS31305

5. Trehalose-6-phosphate phosphohydrolase, EC 3.1.3.12
   H2O + Trehalose 6-phosphate => Phosphate + TRHL  (cytosol)
   Genes: SROS_RS43085 and SROS_RS23320

6. beta-D-Glucose 1-phosphate 1,6-phosphomutase, EC 5.4.2.6
   beta-D-Glucose 1-phosphate <=> beta-D-Glucose 6-phosphate  (cytosol)
   Genes: SROS_RS23315

7. Sucrose 6-phosphate fructohydrolase, EC 3.2.1.26
   H2O + 6-Phosphosucrose <=> D-glucose-6-phosphate + D-Fructose  (cytosol)
   Genes: SROS_RS11595

8. CTP:alpha-D-glucose-1-phosphate cytidylyltransferase, EC 2.7.7.33
   CTP + Glucose-1-phosphate <=> PPi + CDP-glucose  (cytosol)
   Genes: SROS_RS03010

9. cellobiose glucohydrolase, EC 3.2.1.21, 3.2.1.74
   H2O + CELB => 2 D-Glucose  (cytosol)
   Genes: SROS_RS34540 and SROS_RS38325 and SROS_RS12755 and SROS_RS29645 and SROS_RS31745 and SROS_RS18060 and SROS_RS16025 and SROS_RS34555 and SROS_RS06225

Genes: SROS_RS35485, SROS_RS16210, SROS_RS26045, SROS_RS33420, SROS_RS04470, SROS_RS16140, SROS_RS16190, SROS_RS42525, SROS_RS07835, SROS_RS39265, SROS_RS30245, SROS_RS34540, SROS_RS38325, SROS_RS12755, SROS_RS29645, SROS_RS31745, SROS_RS18060, SROS_RS16025, SROS_RS34555, SROS_RS06225, SROS_RS31305, SROS_RS43085, SROS_RS23320, SROS_RS23315, SROS_RS11595, SROS_RS03010